One subsystem of bin41.mdl (vicru93/Community-scale-metabolic-modelling-in-AD), a genome-scale metabolic model of an organism or community that the file does not name: 12 reactions and 15 genes.
The model file names no subsystems; reactions are grouped by the subsystem or pathway that their identifiers have in BiGG, VMH, KEGG or MetaCyc, so a group may be only a fragment of its pathway.

1. ATP:2-amino-4-hydroxy-6-hydroxymethyl-7,8-dihydropteridine 6'-pyrophosphotransferase, EC 2.7.6.3
   ATP + 6-hydroxymethyl dihydropterin => AMP + H+ + 2-Amino-4-hydroxy-6-hydroxymethyl-7-8-dihydropteridinediphosphate  (cytosol)
   Genes: bin41_SPAdes_re-assembly_contigs.fa_assembly.RAST.CDS.55 and bin41_SPAdes_re-assembly_contigs.fa_assembly.RAST.CDS.55_mRNA
   Rhea 11413, 11415; KEGG R03503; MetaNetX MNXR141999, MNXR100694

2. 2-amino-4-hydroxy-6-hydroxymethyl-7,8-dihydropteridine-diphosphate:4-aminobenzoate 2-amino-4-hydroxydihydropteridine-6-methenyltransferase, EC 2.5.1.15
   ABEE + 2-Amino-4-hydroxy-6-hydroxymethyl-7-8-dihydropteridinediphosphate => PPi + H+ + Dihydropteroate  (cytosol)
   Genes: (bin41_SPAdes_re-assembly_contigs.fa_assembly.RAST.CDS.770 and bin41_SPAdes_re-assembly_contigs.fa_assembly.RAST.CDS.770_mRNA) or (bin41_SPAdes_re-assembly_contigs.fa_assembly.RAST.CDS.55 and bin41_SPAdes_re-assembly_contigs.fa_assembly.RAST.CDS.55_mRNA)
   Rhea 19952, 19950; KEGG R03067; MetaNetX MNXR138241, MNXR138353

3. 2-amino-4-hydroxy-6-hydroxymethyl-7,8-dihydropteridine:4-aminobenzoate 2-amino-4-hydroxydihydropteridine-6-methenyltransferase, EC 2.5.1.15
   ABEE + 6-hydroxymethyl dihydropterin <=> H2O + Dihydropteroate  (cytosol)
   Genes: (bin41_SPAdes_re-assembly_contigs.fa_assembly.RAST.CDS.770 and bin41_SPAdes_re-assembly_contigs.fa_assembly.RAST.CDS.770_mRNA) or (bin41_SPAdes_re-assembly_contigs.fa_assembly.RAST.CDS.55 and bin41_SPAdes_re-assembly_contigs.fa_assembly.RAST.CDS.55_mRNA)
   Rhea 30890; KEGG R03066; MetaNetX MNXR139168, MNXR140386

4. 7,8-dihydropteroate:L-glutamate ligase (ADP-forming), EC 6.3.2.12, 6.3.2.17
   ATP + L-Glutamate + Dihydropteroate => ADP + Phosphate + H+ + Dihydrofolate  (cytosol)
   Genes: bin41_SPAdes_re-assembly_contigs.fa_assembly.RAST.CDS.1848
   Rhea 23587, 23585; KEGG R02237; MetaNetX MNXR138234, MNXR140043

5. GTP 8,9-hydrolase, EC 3.5.4.16
   H2O + GTP => Formamidopyrimidine nucleoside triphosphate  (cytosol)
   Genes: bin41_SPAdes_re-assembly_contigs.fa_assembly.RAST.CDS.1023
   KEGG R00428; MetaNetX MNXR138935

6. formamidopyrimidine nucleoside triphosphate amidohydrolase, EC 3.5.4.16
   H2O + Formamidopyrimidine nucleoside triphosphate <=> Formate + H+ + 2,5-Diaminopyrimidine nucleoside triphosphate  (cytosol)
   Genes: bin41_SPAdes_re-assembly_contigs.fa_assembly.RAST.CDS.1023
   KEGG R05046; MetaNetX MNXR138945

7. 2,5-Diaminopyrimidine nucleoside triphosphate mutase, EC 3.5.4.16
   2,5-Diaminopyrimidine nucleoside triphosphate <=> 2,5-Diamino-6-(5'-triphosphoryl-3',4'-trihydroxy-2'-oxopentyl)- amino-4-oxopyrimidine  (cytosol)
   Genes: bin41_SPAdes_re-assembly_contigs.fa_assembly.RAST.CDS.1023
   KEGG R05048; MetaNetX MNXR105383

8. 2-Amino-4-hydroxy-6-(erythro-1,2,3-trihydroxypropyl) dihydropteridine triphosphate hydrolase, EC 3.5.4.16
   2,5-Diamino-6-(5'-triphosphoryl-3',4'-trihydroxy-2'-oxopentyl)- amino-4-oxopyrimidine => H2O + 7,8-Dihydroneopterin 3'-triphosphate  (cytosol)
   Genes: bin41_SPAdes_re-assembly_contigs.fa_assembly.RAST.CDS.1023 or bin41_SPAdes_re-assembly_contigs.fa_assembly.RAST.CDS.645
   KEGG R04639; MetaNetX MNXR105370

9. 2-Amino-4-hydroxy-6-(erythro-1,2,3-trihydroxypropyl) dihydropteridine triphosphate phosphohydrolase (alkaline optimum), EC 3.1.3.1
   3 H2O + 7,8-Dihydroneopterin 3'-triphosphate => 3 Phosphate + 3 H+ + Dihydroneopterin  (cytosol)
   Genes: bin41_SPAdes_re-assembly_contigs.fa_assembly.RAST.CDS.2178 and bin41_SPAdes_re-assembly_contigs.fa_assembly.RAST.CDS.1003_mRNA and bin41_SPAdes_re-assembly_contigs.fa_assembly.RAST.CDS.1003 and bin41_SPAdes_re-assembly_contigs.fa_assembly.RAST.CDS.2178_mRNA
   KEGG R04620; MetaNetX MNXR139295

10. 7,8-dihydroneopterin 3'-triphosphate acetaldehyde-lyase (6-carboxy-5,6,7,8-tetrahydropterin and triphosphate-forming), EC 4.1.2.50
   H2O + 7,8-Dihydroneopterin 3'-triphosphate <=> H+ + Acetaldehyde + Triphosphate + 2-amino-4-oxo-3,4,5,6,7,8-hexahydropteridine-6-carboxylate  (cytosol)
   Genes: bin41_SPAdes_re-assembly_contigs.fa_assembly.RAST.CDS.2069 and bin41_SPAdes_re-assembly_contigs.fa_assembly.RAST.CDS.2069_mRNA
   Rhea 27967, 27969; KEGG R09959; MetaNetX MNXR95095

11. 6-carboxy-5,6,7,8-tetrahydropterin ammonia-lyase, EC 4.3.99.3
   H+ + 2-amino-4-oxo-3,4,5,6,7,8-hexahydropteridine-6-carboxylate => NH3 + 2-amino-4-oxo-4,7-dihydro-3H-pyrrolo[2,3-d]pyrimidine-5-carboxylate  (cytosol)
   Genes: bin41_SPAdes_re-assembly_contigs.fa_assembly.RAST.CDS.909_mRNA and bin41_SPAdes_re-assembly_contigs.fa_assembly.RAST.CDS.909
   Rhea 27975; KEGG R10002; MetaNetX MNXR96522

12. Tetrahydrofolate:L-glutamate gamma-ligase (ADP-forming), EC 6.3.2.17
   ATP + L-Glutamate + Tetrahydrofolate => ADP + Phosphate + H+ + THF-L-glutamate  (cytosol)
   Genes: bin41_SPAdes_re-assembly_contigs.fa_assembly.RAST.CDS.1848
   KEGG R00942; MetaNetX MNXR139015

Genes: bin41_SPAdes_re-assembly_contigs.fa_assembly.RAST.CDS.770, bin41_SPAdes_re-assembly_contigs.fa_assembly.RAST.CDS.770_mRNA, bin41_SPAdes_re-assembly_contigs.fa_assembly.RAST.CDS.55, bin41_SPAdes_re-assembly_contigs.fa_assembly.RAST.CDS.55_mRNA, bin41_SPAdes_re-assembly_contigs.fa_assembly.RAST.CDS.1023, bin41_SPAdes_re-assembly_contigs.fa_assembly.RAST.CDS.645, bin41_SPAdes_re-assembly_contigs.fa_assembly.RAST.CDS.2178, bin41_SPAdes_re-assembly_contigs.fa_assembly.RAST.CDS.1003_mRNA, bin41_SPAdes_re-assembly_contigs.fa_assembly.RAST.CDS.1003, bin41_SPAdes_re-assembly_contigs.fa_assembly.RAST.CDS.2178_mRNA, bin41_SPAdes_re-assembly_contigs.fa_assembly.RAST.CDS.1848, bin41_SPAdes_re-assembly_contigs.fa_assembly.RAST.CDS.909_mRNA, bin41_SPAdes_re-assembly_contigs.fa_assembly.RAST.CDS.909, bin41_SPAdes_re-assembly_contigs.fa_assembly.RAST.CDS.2069, bin41_SPAdes_re-assembly_contigs.fa_assembly.RAST.CDS.2069_mRNA

Subsystem: Folate biosynthesis